A KEGG organism pathway
Organism: Rhodococcus aetherivorans PSBB011
The steps and any description are KEGG's general ones. This genome's genes are matched to them by orthology.
Only part of this genome's gene assignments is listed here.

[Reactions]
* (R)-Methylmalonyl-CoA <=> Succinyl-CoA (R00833, EC 5.4.99.2). Catalysed by methylmalonyl-CoA mutase: scpA (JQ505_17285).
* (2S,3R)-3-Hydroxybutane-1,2,3-tricarboxylate <=> Succinate. (2S,3R)-3-Hydroxybutane-1,2,3-tricarboxylate <=> Pyruvate + Succinate (R00409, EC 4.1.3.30). Catalysed by isocitrate/methylisocitrate lyase: aceA (JQ505_10880).
* Thiamin diphosphate + 2-Oxobutanoate => 2-(alpha-Hydroxypropyl)thiamine diphosphate. 2-Oxobutanoate + Thiamin diphosphate <=> 2-(alpha-Hydroxypropyl)thiamine diphosphate + CO2 (R10996, EC 1.2.4.4). Catalysed by 2-oxoisovalerate dehydrogenase E1 component subunit alpha: pdhA (JQ505_20780).
* 2-(alpha-Hydroxypropyl)thiamine diphosphate + Enzyme N6-(lipoyl)lysine <=> Enzyme N6-(S-propyldihydrolipoyl)lysine + Thiamin diphosphate (R10997, EC 1.2.4.4). Catalysed by 2-oxoisovalerate dehydrogenase E1 component subunit alpha: pdhA.
* Enzyme N6-(dihydrolipoyl)lysine => Enzyme N6-(lipoyl)lysine. Enzyme N6-(dihydrolipoyl)lysine + NAD+ <=> Enzyme N6-(lipoyl)lysine + NADH + H+ (R07618, EC 1.8.1.4). Catalysed by dihydrolipoyl dehydrogenase: lpdA (JQ505_07960), lpdA (JQ505_10785).
* beta-Alanine <=> 3-Oxopropanoate. beta-Alanine + 2-Oxoglutarate <=> 3-Oxopropanoate + L-Glutamate (R00908, EC 2.6.1.19). Catalysed by 4-aminobutyrate aminotransferase / (S)-3-amino-2-methylpropionate transaminase / 5-aminovalerate transaminase: gabT (JQ505_03640).
* Succinate <=> Succinyl-CoA. ATP + Succinate + CoA <=> ADP + Orthophosphate + Succinyl-CoA (R00405, EC 6.2.1.5). Catalysed by succinyl-CoA synthetase alpha subunit: sucD (JQ505_24010); succinyl-CoA synthetase beta subunit: sucC (JQ505_24015).

This pathway is Propanoate metabolism - Rhodococcus aetherivorans PSBB011.
KEGG pathway raet00640
Class: Metabolism > Carbohydrate metabolism
